panAcinetobacter_radioresistens (opencobra/cobratoolbox): Pyruvate metabolism
Organism: an organism or community that the file does not name
17 reactions and 23 genes.

- Aminoacetaldehyde + H2O + NAD+ ⇌ Glycine + 2 H+ + NADH in the cytosol. aldehyde dehydrogenase (aminoacetaldehyde, nad[c]), encoded by g.31202.CDS.1255 or g.31202.CDS.2477 or g.31202.CDS.2792 or g.31202.CDS.650 or g.31202.CDS.2251.
- Acetyl-CoA + Carboxybiotin-carboxyl-carrier protein → Holocarboxylase (biotin covalent bound to Lys residue of apoC) + Malonyl-CoA in the cytosol. Acetyl-CoA:carbon-dioxide ligase (ADP-forming), encoded by g.31202.CDS.2340 and g.31202.CDS.1482.
- Acetate + ATP ⇌ Acetyl phosphate + ADP in the cytosol. acetate kinase (EC 2.7.2.1, 2.7.2.15), encoded by g.31202.CDS.1219.
- Acetyl-CoA + phosphate ⇌ Acetyl phosphate + CoA in the cytosol. phosphotransacetylase (EC 2.3.1.8), encoded by g.31202.CDS.1532.
- CO2 + NADH + Succinyl-CoA → 2-Oxoglutarate + CoA + NAD+ in the cytosol. 2-Oxogluterate synthase, encoded by 1217674.3.peg.849 or 1217674.3.peg.850 or 1217674.3.peg.851.
- D-Glyceraldehyde + H+ + NADH ⇌ Glycerol + NAD+ in the cytosol. alcohol dehydrogenase (glycerol) (EC 1.1.1.21, 1.1.1.72), encoded by g.31202.CDS.1907 or g.31202.CDS.2524 or g.31202.CDS.2114 or g.31202.CDS.886.
- 2 Ferricytochrome c + L-lactate → 2 Ferrocytochrome C + 2 H+ + Pyruvate in the cytosol. L-Lactate dehydrogenase, irreversible, encoded by g.31202.CDS.2538.
- D-lactate + NAD+ ⇌ H+ + NADH + Pyruvate in the cytosol. D-Lactate Dehydrogenase (EC 1.1.1.28), encoded by g.31202.CDS.2895 or g.31202.CDS.2895.
- H+ + Pyruvate → Acetaldehyde + CO2 in the cytosol. pyruvate decarboxylase (EC 4.1.1.1), encoded by g.31202.CDS.676 or g.31202.CDS.676.
- L-lactate + Ubiquinone-8 → Pyruvate + Ubiquinol-8 in the cytosol. L-Lactate dehydrogenase (ubiquinone) (EC 1.1.2.3), encoded by g.31202.CDS.2538.
- L-lactate + Menaquinone 8 → Menaquinol 8 + Pyruvate in the cytosol. L-Lactate dehydrogenase (menaquinone) (EC 1.1.2.3), encoded by g.31202.CDS.2538.
- L-malate + NADP+ → CO2 + NADPH + Pyruvate in the cytosol. Malic Enzyme (NADP) (EC 1.1.1.40), encoded by g.31202.CDS.747.
- CO2 + H2O + Phosphoenolpyruvate → H+ + Oxaloacetate + phosphate in the cytosol. phosphoenolpyruvate carboxylase (EC 4.1.1.31), encoded by g.31202.CDS.1190.
- 2 Ferricytochrome c + D-lactate → 2 Ferrocytochrome C + 2 H+ + Pyruvate in the cytosol. D-Lactate dehydrogenase irreversible, encoded by g.31202.CDS.2895.
- H2O + (R)-S-lactoylglutathionate(1-) → Reduced glutathione + H+ + D-lactate in the cytosol. Hydroxyacylglutathione Hydrolase (EC 3.1.2.6), encoded by g.31202.CDS.69.
- Reduced glutathione + methylglyoxal → (R)-S-lactoylglutathionate(1-) in the cytosol. Lactoylglutathione Lyase (EC 4.4.1.5), encoded by g.31202.CDS.671.
- D-lactate + Ubiquinone-8 → Pyruvate + Ubiquinol-8 in the cytosol. D-lactate dehydrogenase, encoded by g.31202.CDS.2895.

Genes: g.31202.CDS.1255, g.31202.CDS.2477, g.31202.CDS.2792, g.31202.CDS.650, g.31202.CDS.2251, g.31202.CDS.2340, g.31202.CDS.1482, g.31202.CDS.1219, 1217674.3.peg.849, 1217674.3.peg.850, 1217674.3.peg.851, g.31202.CDS.1907, g.31202.CDS.2524, g.31202.CDS.2114, g.31202.CDS.886, g.31202.CDS.2895, g.31202.CDS.69, g.31202.CDS.671, g.31202.CDS.2538, g.31202.CDS.747, g.31202.CDS.1190, g.31202.CDS.1532, g.31202.CDS.676